Phenylalanine metabolism in Helicobacter pylori 26695-1
Subsystem of 1391726.3 (emmamglass/PATHGENN), a genome-scale metabolic model of Helicobacter pylori 26695-1. It holds 6 reactions and 7 genes.
The model file names no subsystems; reactions are grouped by the subsystem or pathway that their identifiers have in BiGG, VMH, KEGG or MetaCyc, so a group may be only a fragment of its pathway.
Identifiers like crx:CRECT_1183 are KEGG genes, often of other species, which seem to stand in for this genome's matching genes.

reaction | equation | compartment | EC | gene rule | PMID
2-hydroxy-6-ketononotrienedioate hydrolase | 2-Hydroxy-6-ketononatrienedioate + H2O => Fumarate + Oxopent-4-enoate + H+ | cytosol | 3.7.1.-, 3.7.1.14 | crx:CRECT_1183 | -
2-oxopent-4-enoate hydratase | Oxopent-4-enoate + H2O <=> 4-Hydroxy-2-oxovalerate | cytosol | 4.2.1.80 | ebw:BWG_0239 | -
2-Hydroxy-6-Oxonona-2,4-Diene-1,9-Dioate Succinylhydrolase | 2-Hydroxy-6-oxonona-2,4-diene-1,9-dioate + H2O => Succinate + H+ + Oxopent-4-enoate | cytosol | 3.7.1.-, 3.7.1.14 | crx:CRECT_1183 | -
Phenylalanine Transaminase | Phenylpyruvate + L-Glutamate <=> L-Phenylalanine + 2-Oxoglutarate | cytosol | 2.6.1.1, 2.6.1.5, 2.6.1.57 | mdv:C5Q96_00430 or hpy:HP0672 | -
2-phenylacetamide amidohydrolase | 2-Phenylacetamide + H2O + H+ <=> NH3 + PACT | cytosol | 3.5.1.4 | hpy:HP0294 or vei:Veis_0353 | -
Phenylacetate-Coa Ligase | PACT + ATP + CoA => Phenylacetyl-CoA + PPi + AMP + 2 H+ | cytosol | 6.2.1.30 | dwd:DSCW_47150 | -